One subsystem of 1196160.3 (emmamglass/PATHGENN), a genome-scale metabolic model of Listeria monocytogenes serotype 4b str. 81-0592: 26 reactions and 31 genes.
The model file names no subsystems; reactions are grouped by the subsystem or pathway that their identifiers have in BiGG, VMH, KEGG or MetaCyc, so a group may be only a fragment of its pathway.
Gene identifiers with a prefix, such as fia:NA23_01565, appear to be sequence matches in KEGG and can belong to other species.

1. L-Cystine L-Cysteine-Lyase (Deaminating), EC 4.4.1.1, 4.4.1.8
   L-Cystine + H2O <=> Thiocysteine + NH3 + Pyruvate  (cytosol)
   Genes: fia:NA23_01565 or lmf:LMOf2365_2341 or lmf:LMOf2365_1703

2. 3-Mercaptolactate:NAD+ oxidoreductase, EC 1.1.1.27
   3-Mercaptolactate + NAD <=> Mercaptopyruvate + NADH + H+  (cytosol)
   Genes: lmo:lmo0210 or lmf:LMOf2365_1691 or tvu:AB849_006125 or lmf:LMOf2365_1553

3. CGT, EC 2.6.1.1, 2.6.1.3
   L-Glutamate + Mercaptopyruvate <=> 2-Oxoglutarate + L-Cysteine  (cytosol)
   Genes: pfu:PF0522 or lmf:LMOf2365_1926

4. 2-keto-4-methylthiobutyrate transamination, EC 2.6.1.5, 2.6.1.57
   4-methylthio 2-oxobutyrate + L-Glutamate <=> 2-Oxoglutarate + L-Methionine  (cytosol)
   Genes: lmf:LMOf2365_0306 or mdv:C5Q96_00430

5. L-Cysteate:2-oxoglutarate aminotransferase, EC 2.6.1.1
   L-Cysteate + 2-Oxoglutarate <=> 3-Sulfopyruvate + L-Glutamate  (cytosol)
   Genes: pfu:PF0522 or lmf:LMOf2365_1926

6. 3-Sulfino-L-Alanine:2-Oxoglutarate Aminotransferase, EC 2.6.1.1
   3-Sulfinoalanine + 2-Oxoglutarate <=> 3-Sulfinopyruvate + L-Glutamate  (cytosol)
   Genes: pfu:PF0522 or lmf:LMOf2365_1926

7. 5-Methyltetrahydrofolate:L-homocysteine S-methyltransferase, EC 2.1.1.13
   5-Methyltetrahydrofolate + Homocysteine <=> L-Methionine + Tetrahydrofolate  (cytosol)
   Genes: sagr:SAIL_20510 or daa:AKL17_2636

8. Methionine Adenosyltransferase, EC 2.5.1.6
   H2O + ATP + L-Methionine => Phosphate + PPi + S-Adenosyl-L-methionine + H+  (cytosol)
   Genes: lmf:LMOf2365_1688

9. DNA (cytosine-5-)-methyltransferase, EC 2.1.1.37
   DNA cytosine + S-Adenosyl-L-methionine <=> DNA 5-methylcytosine + S-Adenosyl-homocysteine + H+  (cytosol)
   Genes: ank:AnaeK_3948 or lmf:LMOf2365_0327

10. S-Adenosyl-L-homocysteine homocysteinylribohydrolase, EC 3.2.2.9
   H2O + S-Adenosyl-homocysteine <=> S-Ribosylhomocysteine + Adenine  (cytosol)
   Genes: lmf:LMOf2365_1513

11. S-Methyl-5'-Thioadenosine:Phosphate S-Methyl-5-Thio-Alpha-D-Ribosyl-Transferase, EC 2.4.2.28
   methylthioribose-1-phosphate + Adenine => 5-Methylthioadenosine + Phosphate  (cytosol)
   Genes: thef:E1B22_09150

12. 5'-methylthioadenosine nucleosidase, EC 3.2.2.16, 3.2.2.9
   H2O + 5-Methylthioadenosine <=> 5-Methylthio-D-ribose + Adenine  (cytosol)
   Genes: lmf:LMOf2365_1513

13. S-(5-deoxy-D-ribos-5-yl)-L-homocysteine homocysteine-lyase[(4S)-4,5-dihydroxypentan-2,3-dione-forming], EC 4.4.1.21
   S-Ribosylhomocysteine => N-(3-Oxododecanoyl)homoserine lactone + Homocysteine  (cytosol)
   Genes: lmf:LMOf2365_1306

14. 5-Methyltetrahydropteroyltriglutamate---Homocysteine S-Methyltransferase, EC 2.1.1.14
   Homocysteine + 5-Methyltetrahydropteroyltri-L-glutamate => L-Methionine + Tetrahydropteroyltri-L-glutamate  (cytosol)
   Genes: lmf:LMOf2365_0862 or lmog:BN389_17090

15. L-methionine:oxidized-thioredoxin S-oxidoreductase, EC 1.8.4.13, 1.8.4.14
   H2O + L-Methionine + trdox <=> L-Methionine S-oxide + trdrd  (cytosol)
   Genes: lmf:LMOf2365_1617

16. L-Cysteine Hydrogen-Sulfide-Lyase (Deaminating; Pyruvate-Forming), EC 4.1.99.1, 4.4.1.1, 4.4.1.28
   L-Cysteine + H2O => H2S + NH3 + Pyruvate + H+  (cytosol)
   Genes: fia:NA23_01565 or lmf:LMOf2365_2341 or lmf:LMOf2365_1703

17. O-Acetyl-L-Homoserine:Hydrogen Sulfide S-(3-Amino-3-Carboxypropyl)Transferase, EC 2.5.1.49, 4.2.99.10
   O-Acetyl-L-homoserine + H2S => Acetate + Homocysteine  (cytosol)
   Genes: lmf:LMOf2365_0624 or tpi:TREPR_0229

18. Cysteine Synthase, EC 2.5.1.47, 2.5.1.65
   H2S + O-Acetyl-L-serine => Acetate + L-Cysteine  (cytosol)
   Genes: lmf:LMOf2365_0234

19. O-Acetyl-L-Homoserine Succinate-Lyase (Adding Cysteine), EC 2.5.1.48
   L-Cysteine + O-Acetyl-L-homoserine => Acetate + H+ + Cystathionine  (cytosol)
   Genes: lmf:LMOf2365_1704

20. O-Succinylhomoserine (Thiol)-Lyase, EC 2.5.1.48, 4.2.99.9
   L-Cysteine + O-Succinyl-L-homoserine => Succinate + H+ + (2R)-2-azaniumyl-4-{[(2R)-2-azaniumyl-2-carboxylatoethyl]sulfanyl}butanoate  (cytosol)
   Genes: lmf:LMOf2365_1704

21. Beta-cystathionase, EC 4.4.1.8
   (2R)-2-azaniumyl-4-{[(2R)-2-azaniumyl-2-carboxylatoethyl]sulfanyl}butanoate + H2O => Homocysteine + NH3 + Pyruvate  (cytosol)
   Genes: fia:NA23_01565 or lmf:LMOf2365_2341 or lmf:LMOf2365_1703

22. L-Serine hydro-lyase (deaminating), EC 4.3.1.17
   L-Serine <=> Dehydroalanine + H2O  (cytosol)
   Genes: lmf:LMOf2365_1840 or lmn:LM5578_2015

23. Serine Acetyltransferase, EC 2.3.1.30
   Acetyl-CoA + L-Serine <=> CoA + O-Acetyl-L-serine  (cytosol)
   Genes: mpl:Mpal_1220 or lmo:lmo0238

24. Homoserine O-Succinyltransferase, EC 2.3.1.46
   Succinyl-CoA + L-Homoserine => CoA + O-Succinyl-L-homoserine  (cytosol)
   Genes: lmf:LMOf2365_0623

25. METBALT-RXN, EC 2.5.1.48, 4.3.1.-
   O-Succinyl-L-homoserine + H2O => NH3 + Succinate + H+ + 2-Oxobutyrate  (cytosol)
   Genes: lmf:LMOf2365_1704

26. Acetyl-CoA:L-homoserine O-acetyltransferase, EC 2.3.1.31
   Acetyl-CoA + L-Homoserine => CoA + O-Acetyl-L-homoserine  (cytosol)
   Genes: lmf:LMOf2365_0623

Genes: fia:NA23_01565, lmf:LMOf2365_2341, lmf:LMOf2365_1703, sagr:SAIL_20510, daa:AKL17_2636, lmf:LMOf2365_1688, lmf:LMOf2365_0862, lmog:BN389_17090, lmf:LMOf2365_0306, mdv:C5Q96_00430, lmo:lmo0210, lmf:LMOf2365_1691, tvu:AB849_006125, lmf:LMOf2365_1553, pfu:PF0522, lmf:LMOf2365_1926, lmf:LMOf2365_1840, lmn:LM5578_2015, thef:E1B22_09150, lmf:LMOf2365_1513, lmf:LMOf2365_0624, tpi:TREPR_0229, ank:AnaeK_3948, lmf:LMOf2365_0327, mpl:Mpal_1220, lmo:lmo0238, lmf:LMOf2365_0234, lmf:LMOf2365_1617, lmf:LMOf2365_1704, lmf:LMOf2365_0623, lmf:LMOf2365_1306

Subsystem: Cysteine and methionine metabolism